One subsystem of lane121s003953_shovill (franciscozorrilla/soil_auxo), a genome-scale metabolic model of an organism or community that the file does not name: 92 reactions and 62 genes.
The model file names no subsystems; reactions are grouped by the subsystem or pathway that their identifiers have in BiGG, VMH, KEGG or MetaCyc, so a group may be only a fragment of its pathway.

1. Adenylate kinase, EC 2.7.4.3
   AMP + ATP ⇌ 2 ADP  (cytosol)
   Genes: contig00022_20

2. ADPribose diphosphatase, EC 3.6.1.13
   ADPribose + H2O → AMP + 2 H+ + Alpha-D-Ribose 5-phosphate  (cytosol)
   Genes: contig00001_352 or contig00001_443 or contig00002_229 or contig00030_31

3. ATP amine hydrolysis (spontaneous), EC 3.5.4.17, 3.5.4.18
   ATP + H2O + H+ → ITP + Ammonium  (cytosol)
   Genes: none (spontaneous)

4. Nucleoside-triphosphatase (ITP), EC 3.6.1.5
   H2O + ITP → H+ + IDP + Phosphate  (cytosol)
   Genes: contig00001_552 or contig00002_435 or contig00005_130

5. Nucleoside triphosphate pyrophosphorylase (itp), EC 3.6.1.-, 3.6.1.8, 3.6.1.9
   H2O + ITP → H+ + IMP + Diphosphate  (cytosol)
   Genes: contig00001_413 or contig00027_31

6. Cytidylate kinase (CMP), EC 2.7.4.14, 2.7.4.25
   ATP + CMP ⇌ ADP + CDP  (cytosol)
   Genes: contig00017_89

7. Nucleoside-diphosphate kinase (ATP:CDP), EC 2.7.4.6
   ATP + CDP ⇌ ADP + CTP  (cytosol)
   Genes: contig00017_76

8. Nucleoside-triphosphatase (CTP), EC 3.6.1.15, 3.6.1.5
   CTP + H2O → CDP + H+ + Phosphate  (cytosol)
   Genes: contig00002_435 or contig00005_130

9. Ribonucleoside-diphosphate reductase (CDP), EC 1.17.4.1
   CDP + Reduced thioredoxin → DCDP + H2O + Oxidized thioredoxin  (cytosol)
   Genes: contig00001_426 or contig00004_42 or contig00004_44 or contig00006_94 or (contig00020_33 and contig00020_34)

10. Cytidylate kinase (dCMP), EC 2.7.4.13, 2.7.4.14, 2.7.4.25
   ATP + DCMP ⇌ ADP + DCDP  (cytosol)
   Genes: contig00017_89

11. Nucleoside-diphosphate kinase (ATP:dCDP), EC 2.7.4.6
   ATP + DCDP ⇌ ADP + DCTP  (cytosol)
   Genes: contig00017_76

12. Nucleoside triphosphate pyrophosphorylase (dctp), EC 3.6.1.12, 3.6.1.65, 3.6.1.9
   DCTP + H2O → DCMP + H+ + Diphosphate  (cytosol)
   Genes: contig00001_352 or contig00008_112 or contig00027_31

13. 5'-nucleotidase (dCMP), EC 3.1.3.5, 3.1.3.89
   DCMP + H2O → Deoxycytidine + Phosphate  (cytosol)
   Genes: contig00005_46 or contig00015_29

14. Deoxycytidine deaminase, EC 3.5.4.5
   Deoxycytidine + H2O + H+ → Deoxyuridine + Ammonium  (cytosol)
   Genes: contig00001_145

15. Deoxyuridine kinase (ATP:Deoxyuridine), EC 2.7.1.145, 2.7.1.21
   ATP + Deoxyuridine → ADP + DUMP + H+  (cytosol)
   Genes: contig00014_45

16. 5'-nucleotidase (dUMP), EC 3.1.3.5, 3.1.3.89
   DUMP + H2O → Deoxyuridine + Phosphate  (cytosol)
   Genes: contig00004_243 or contig00005_46 or contig00008_44 or contig00015_29

17. Deoxyuridine phosphorylase, EC 2.4.2.1, 2.4.2.2, 2.4.2.3, 2.4.2.4
   Deoxyuridine + Phosphate ⇌ 2-Deoxy-D-ribose 1-phosphate + Uracil  (cytosol)
   Genes: contig00002_224

18. Purine-nucleoside phosphorylase (Deoxyadenosine), EC 2.4.2.1
   Deoxyadenosine + Phosphate ⇌ 2-Deoxy-D-ribose 1-phosphate + Adenine  (cytosol)
   Genes: contig00010_3

19. Purine-nucleoside phosphorylase (Deoxyguanosine), EC 2.4.2.1, 2.4.2.4
   Deoxyguanosine + Phosphate ⇌ 2-Deoxy-D-ribose 1-phosphate + Guanine  (cytosol)
   Genes: contig00010_3

20. Purine-nucleoside phosphorylase (Deoxyinosine), EC 2.4.2.1, 2.4.2.4
   Deoxyinosine + Phosphate ⇌ 2-Deoxy-D-ribose 1-phosphate + Hypoxanthine  (cytosol)
   Genes: contig00010_3

21. Thymidine phosphorylase, EC 2.4.2.2, 2.4.2.4
   Phosphate + Thymidine ⇌ 2-Deoxy-D-ribose 1-phosphate + Thymine  (cytosol)
   Genes: contig00002_224

22. Hypoxanthine phosphoribosyltransferase (Hypoxanthine), EC 2.4.2.8
   Hypoxanthine + 5-Phospho-alpha-D-ribose 1-diphosphate → IMP + Diphosphate  (cytosol)
   Genes: contig00013_81 or contig00027_41

23. Purine-nucleoside phosphorylase (Inosine), EC 2.4.2.1, 2.4.2.15
   Inosine + Phosphate ⇌ Hypoxanthine + Alpha-D-Ribose 1-phosphate  (cytosol)
   Genes: contig00010_3

24. Purine-nucleoside phosphorylase (Adenosine), EC 2.4.2.1
   Adenosine + Phosphate ⇌ Adenine + Alpha-D-Ribose 1-phosphate  (cytosol)
   Genes: contig00010_3

25. Adenine deaminase, EC 3.5.4.2
   Adenine + H2O + H+ → Hypoxanthine + Ammonium  (cytosol)
   Genes: contig00004_256 or contig00009_176

26. Adenine phosphoribosyltransferase, EC 2.4.2.7, 2.4.2.8
   Adenine + 5-Phospho-alpha-D-ribose 1-diphosphate → AMP + Diphosphate  (cytosol)
   Genes: contig00001_279

27. Purine-nucleoside phosphorylase (Guanosine), EC 2.4.2.1, 2.4.2.15
   Guanosine + Phosphate ⇌ Guanine + Alpha-D-Ribose 1-phosphate  (cytosol)
   Genes: contig00010_3

28. Guanine deaminase, EC 3.5.4.3
   Guanine + H2O + H+ → Ammonium + Xanthine  (cytosol)
   Genes: contig00022_8

29. Purine-nucleoside phosphorylase (Xanthosine), EC 2.4.2.-, 2.4.2.1
   Phosphate + Xanthosine ⇌ Alpha-D-Ribose 1-phosphate + Xanthine  (cytosol)
   Genes: contig00010_3

30. Pyrimidine-nucleoside phosphorylase (uracil), EC 2.4.2.2, 2.4.2.3
   Phosphate + Uridine ⇌ Alpha-D-Ribose 1-phosphate + Uracil  (cytosol)
   Genes: contig00002_224

31. Pyrimidine oxygenase
   H+ + NADH + O2 + Uracil → NAD+ + Ureidoacrylate peracid  (cytosol)
   Genes: contig00001_459

32. Peroxyureidoacrylate hydrolase, EC 3.5.1.110
   H2O + Ureidoacrylate peracid → Carbamate + H+ + Peroxyaminoacrylate  (cytosol)
   Genes: contig00025_22

33. Carbamate deaminase, EC 3.5.1.110, 4.2.1.104
   Carbamate + 2 H+ → CO2 + Ammonium  (cytosol)
   Genes: none (spontaneous)

34. Peroxyaminoacrylate reductase
   NADH + Peroxyaminoacrylate → 3-Aminoacrylate + H2O + NAD+  (cytosol)
   Genes: contig00027_21

35. 3-aminoacrylate hydrolase, EC 3.5.1.-
   3-Aminoacrylate + H2O + H+ → Malonate semialdehyde + Ammonium  (cytosol)
   Genes: contig00020_99

36. Uracil phosphoribosyltransferase, EC 2.4.2.9
   5-Phospho-alpha-D-ribose 1-diphosphate + Uracil → Diphosphate + UMP  (cytosol)
   Genes: contig00002_469 or contig00014_57

37. 5'-nucleotidase (UMP), EC 3.1.3.5
   H2O + UMP → Phosphate + Uridine  (cytosol)
   Genes: contig00004_243 or contig00005_46 or contig00008_44

38. Uridine kinase  ATPUridine, EC 2.7.1.213, 2.7.1.48
   ATP + Uridine → ADP + H+ + UMP  (cytosol)
   Genes: contig00001_225

39. UMP kinase, EC 2.7.4.14, 2.7.4.22, 2.7.4.4
   ATP + UMP ⇌ ADP + UDP  (cytosol)
   Genes: contig00002_353 or contig00017_89

40. Uridine kinase (GTP:Uridine), EC 2.7.1.48
   GTP + Uridine → GDP + H+ + UMP  (cytosol)
   Genes: contig00001_225

41. Xanthine phosphoribosyltransferase, EC 2.4.2.22, 2.4.2.8
   5-Phospho-alpha-D-ribose 1-diphosphate + Xanthine → Diphosphate + Xanthosine 5'-phosphate  (cytosol)
   Genes: contig00015_101

42. 5'-nucleotidase (XMP), EC 3.1.3.5
   H2O + Xanthosine 5'-phosphate → Phosphate + Xanthosine  (cytosol)
   Genes: contig00005_46

43. Guanine phosphoribosyltransferase, EC 2.4.2.22, 2.4.2.7, 2.4.2.8
   Guanine + 5-Phospho-alpha-D-ribose 1-diphosphate → GMP + Diphosphate  (cytosol)
   Genes: contig00013_81 or contig00027_41

44. Guanylate kinase (GMP:ATP), EC 2.7.4.8
   ATP + GMP ⇌ ADP + GDP  (cytosol)
   Genes: contig00002_445

45. 5'-nucleotidase (GMP), EC 3.1.3.5
   GMP + H2O → Guanosine + Phosphate  (cytosol)
   Genes: contig00005_46

46. Thymidylate synthase, EC 2.1.1.45
   DUMP + 5,10-Methylenetetrahydrofolate → 7,8-Dihydrofolate + DTMP  (cytosol)
   Genes: contig00026_38

47. DTMP kinase, EC 2.7.4.12, 2.7.4.13, 2.7.4.9
   ATP + DTMP ⇌ ADP + DTDP  (cytosol)
   Genes: contig00027_2

48. Nucleoside-diphosphate kinase (ATP:dTDP), EC 2.7.4.6
   ATP + DTDP ⇌ ADP + DTTP  (cytosol)
   Genes: contig00017_76

49. Nucleoside triphosphate pyrophosphorylase (dttp), EC 3.6.1.19, 3.6.1.9
   DTTP + H2O → DTMP + H+ + Diphosphate  (cytosol)
   Genes: contig00027_31

50. 5'-nucleotidase (dTMP), EC 3.1.3.35, 3.1.3.5, 3.1.3.89
   DTMP + H2O → Phosphate + Thymidine  (cytosol)
   Genes: contig00004_243 or contig00005_46 or contig00008_44 or contig00015_29

51. Thymidine kinase (ATP:thymidine), EC 2.7.1.145, 2.7.1.21
   ATP + Thymidine → ADP + DTMP + H+  (cytosol)
   Genes: contig00014_45

52. Nucleoside triphosphate pyrophosphorylase (ctp), EC 3.6.1.65, 3.6.1.8, 3.6.1.9
   CTP + H2O → CMP + H+ + Diphosphate  (cytosol)
   Genes: contig00001_352 or contig00008_112 or contig00027_31

53. Ribonucleoside triphosphate reductase  CTP, EC 1.17.4.2
   CTP + Reduced thioredoxin → DCTP + H2O + Oxidized thioredoxin  (cytosol)
   Genes: contig00006_94

54. Diguanylate cyclase
   2 GTP → Cyclic diguanosine monophosphate + 2 Diphosphate  (cytosol)
   Genes: contig00001_444 or contig00001_485 or contig00001_526 or contig00002_80 or contig00003_50 or contig00016_16 or contig00017_25 or contig00021_49 or contig00029_42

55. GTP amine hydrolysis (spontaneous)
   GTP + H2O + H+ → Ammonium + XTP  (cytosol)
   Genes: none (spontaneous)

56. Nucleoside triphosphate pyrophosphorylase (xtp), EC 3.6.1.-, 3.6.1.66
   H2O + XTP → H+ + Diphosphate + Xanthosine 5'-phosphate  (cytosol)
   Genes: contig00001_413

57. Linear diguanylate phosphodiesterase
   5-Phosphoguanylyl(3->5)guanosine + H2O → 2 GMP + H+  (cytosol)

58. Nucleoside-diphosphate kinase (ATP:GDP), EC 2.7.4.6
   ATP + GDP ⇌ ADP + GTP  (cytosol)
   Genes: contig00017_76

59. Nucleoside-diphosphate kinase (ATP:UDP), EC 2.7.4.6
   ATP + UDP ⇌ ADP + UTP  (cytosol)
   Genes: contig00017_76

60. Nucleoside triphosphate pyrophosphorylase (utp), EC 3.6.1.8, 3.6.1.9
   H2O + UTP → H+ + Diphosphate + UMP  (cytosol)
   Genes: contig00027_31

61. Ribonucleoside triphosphate reductase  UTP, EC 1.17.4.2
   Reduced thioredoxin + UTP → DUTP + H2O + Oxidized thioredoxin  (cytosol)
   Genes: contig00006_94

62. DUTP diphosphatase, EC 3.6.1.-, 3.6.1.23, 3.6.1.9
   DUTP + H2O → DUMP + H+ + Diphosphate  (cytosol)
   Genes: contig00026_36

63. Nucleoside-diphosphate kinase (ATP:dUDP), EC 2.7.4.6
   ATP + DUDP ⇌ ADP + DUTP  (cytosol)
   Genes: contig00017_76

64. Nicotinate-nucleotide adenylyltransferase, EC 2.7.7.1, 2.7.7.18
   ATP + H+ + Nicotinate D-ribonucleotide ⇌ Deamino-NAD+ + Diphosphate  (cytosol)
   Genes: contig00001_213 or contig00018_90

65. 5'-nucleotidase (CMP), EC 3.1.3.5, 3.1.3.91
   CMP + H2O → Cytidine + Phosphate  (cytosol)
   Genes: contig00005_46

66. Cytidine deaminase, EC 3.5.4.5
   Cytidine + H2O + H+ → Ammonium + Uridine  (cytosol)
   Genes: contig00001_145

67. ATP:cytidine 5'-phosphotransferase, EC 2.7.1.213, 2.7.1.48
   ATP + Cytidine → ADP + CMP + H+  (cytosol)
   Genes: contig00001_225

68. Cytidine kinase (GTP), EC 2.7.1.213, 2.7.1.48
   Cytidine + GTP → CMP + GDP + H+  (cytosol)
   Genes: contig00001_225

69. 5'-nucleotidase (AMP), EC 3.1.3.5
   AMP + H2O → Adenosine + Phosphate  (cytosol)
   Genes: contig00005_46

70. Adenosine deaminase, EC 3.5.4.4
   Adenosine + H2O + H+ → Inosine + Ammonium  (cytosol)
   Genes: contig00003_385

71. Adenosine kinase, EC 2.7.1.20, 2.7.1.74
   Adenosine + ATP → ADP + AMP + H+  (cytosol)
   Genes: contig00032_12

72. Nucleoside-triphosphatase (GTP), EC 3.6.1.15, 3.6.1.5, 3.6.5.1, 3.6.5.2, 3.6.5.3, 3.6.5.4, 3.6.5.5, 3.6.5.6
   GTP + H2O → GDP + H+ + Phosphate  (cytosol)
   Genes: contig00002_435 or contig00005_130

73. Nucleoside triphosphate pyrophosphorylase (gtp), EC 3.6.1.-, 3.6.1.8, 3.6.1.9
   GTP + H2O → GMP + H+ + Diphosphate  (cytosol)
   Genes: contig00001_352 or contig00002_160 or contig00027_31

74. Nucleoside triphosphate pyrophosphorylase (atp), EC 3.6.1.8, 3.6.1.9
   ATP + H2O → AMP + H+ + Diphosphate  (cytosol)
   Genes: contig00027_31

75. 3',5'-cyclic-nucleotide phosphodiesterase, EC 3.1.4.17, 3.1.4.53
   CAMP + H2O → AMP + H+  (cytosol)
   Genes: contig00014_56 or contig00015_90

76. Ribonucleoside-diphosphate reductase (ADP), EC 1.17.4.1
   ADP + Reduced thioredoxin → DADP + H2O + Oxidized thioredoxin  (cytosol)
   Genes: contig00001_426 or contig00004_42 or contig00004_44 or contig00006_94 or (contig00020_33 and contig00020_34)

77. Deoxyadenylate kinase, EC 2.7.4.11, 2.7.4.13, 2.7.4.3
   ATP + DAMP ⇌ ADP + DADP  (cytosol)
   Genes: contig00022_20

78. Nucleoside-diphosphate kinase (ATP:dADP), EC 2.7.4.6
   ATP + DADP ⇌ ADP + DATP  (cytosol)
   Genes: contig00017_76

79. DATP amine hydrolysis (spontaneous)
   DATP + H2O + H+ → DITP(4-) + Ammonium  (cytosol)
   Genes: none (spontaneous)

80. Nucleoside triphosphate pyrophosphorylase (ditp), EC 3.6.1.-, 3.6.1.66
   DITP(4-) + H2O → DIMP C10H12N4O7P + H+ + Diphosphate  (cytosol)
   Genes: contig00001_413 or contig00027_31

81. 5'-nucleotidase (dIMP)
   DIMP C10H12N4O7P + H2O → Deoxyinosine + Phosphate  (cytosol)
   Genes: contig00015_29

82. Nucleoside triphosphate pyrophosphorylase (datp), EC 3.6.1.19, 3.6.1.9
   DATP + H2O → DAMP + H+ + Diphosphate  (cytosol)
   Genes: contig00002_160 or contig00027_31

83. 5'-nucleotidase (dAMP), EC 3.1.3.5, 3.1.3.89
   DAMP + H2O → Deoxyadenosine + Phosphate  (cytosol)
   Genes: contig00005_46 or contig00015_29

84. Deoxyadenosine deaminase, EC 3.5.4.4
   Deoxyadenosine + H2O + H+ → Deoxyinosine + Ammonium  (cytosol)
   Genes: contig00003_385

85. Ribonucleoside-diphosphate reductase (GDP), EC 1.17.4.1
   GDP + Reduced thioredoxin → DGDP + H2O + Oxidized thioredoxin  (cytosol)
   Genes: contig00001_426 or contig00004_42 or contig00004_44 or contig00006_94 or (contig00020_33 and contig00020_34)

86. Deoxyguanylate kinase (dGMP:ATP), EC 2.7.4.12, 2.7.4.13, 2.7.4.8
   ATP + DGMP ⇌ ADP + DGDP  (cytosol)
   Genes: contig00002_445

87. Nucleoside-diphosphate kinase (ATP:dGDP), EC 2.7.4.6
   ATP + DGDP ⇌ ADP + DGTP  (cytosol)
   Genes: contig00017_76

88. Nucleoside triphosphate pyrophosphorylase (dgtp), EC 3.6.1.-, 3.6.1.19, 3.6.1.9
   DGTP + H2O → DGMP + H+ + Diphosphate  (cytosol)
   Genes: contig00001_352 or contig00002_160 or contig00027_31

89. 5'-nucleotidase (dGMP), EC 3.1.3.5, 3.1.3.89
   DGMP + H2O → Deoxyguanosine + Phosphate  (cytosol)
   Genes: contig00005_46 or contig00015_29

90. Ribonucleoside-diphosphate reductase (UDP), EC 1.17.4.1
   Reduced thioredoxin + UDP → DUDP + H2O + Oxidized thioredoxin  (cytosol)
   Genes: contig00001_426 or contig00004_42 or contig00004_44 or contig00006_94 or (contig00020_33 and contig00020_34)

91. Ribonucleoside triphosphate reductase  ATP, EC 1.17.4.2
   ATP + Reduced thioredoxin → DATP + H2O + Oxidized thioredoxin  (cytosol)
   Genes: contig00006_94

92. Ribonucleoside triphosphate reductase  GTP, EC 1.17.4.2
   GTP + Reduced thioredoxin → DGTP + H2O + Oxidized thioredoxin  (cytosol)
   Genes: contig00006_94

Subsystem: Nucleotide Salvage Pathway